# Cardiolipin Biosynthesis CL(10:0/14:0/18:2(9Z,11Z)/i-24:0) (SMP0177549, PW179241)

Organism: Homo sapiens
Category: Metabolic

## Description
Cardiolipin (CL) is an important component of the inner mitochondrial membrane where it constitutes about 20% of the total lipid composition. It is essential for the optimal function of numerous enzymes that are involved in mitochondrial energy metabolism (Wikipedia). Cardiolipin biosynthesis occurs mainly in the mitochondria, but there also exists an alternative synthesis route for CDP-diacylglycerol that takes place in the endoplasmic reticulum. This second route may supplement this pathway. All membrane-localized enzymes are coloured dark green in the image. First, dihydroxyacetone phosphate (or glycerone phosphate) from glycolysis is used by the cytosolic enzyme glycerol-3-phosphate dehydrogenase [NAD(+)] to synthesize sn-glycerol 3-phosphate. Second, the mitochondrial outer membrane enzyme glycerol-3-phosphate acyltransferase esterifies an acyl-group to the sn-1 position of sn-glycerol 3-phosphate to form 1-acyl-sn-glycerol 3-phosphate (lysophosphatidic acid or LPA). Third, the enzyme 1-acyl-sn-glycerol-3-phosphate acyltransferase converts LPA into phosphatidic acid (PA or 1,2-diacyl-sn-glycerol 3-phosphate) by esterifying an acyl-group to the sn-2 position of the glycerol backbone. PA is then transferred to the inner mitochondrial membrane to continue cardiolipin synthesis. Fourth, magnesium-dependent phosphatidate cytidylyltransferase catalyzes the conversion of PA into CDP-diacylglycerol. Fifth, CDP-diacylglycerol--glycerol-3-phosphate 3-phosphatidyltransferase synthesizes phosphatidylglycerophosphate (PGP). Sixth, phosphatidylglycerophosphatase and protein-tyrosine phosphatase dephosphorylates PGP to form phosphatidylglycerol (PG). Last, cardiolipin synthase catalyzes the synthesis of cardiolipin by transferring a phosphatidyl group from a second CDP-diacylglycerol to PG. It requires a divalent metal cation cofactor.

## Reactions among these elements
1. Dihydroxyacetone phosphate + NADH => Glycerol 3-phosphate + NAD; catalyst: Glycerol-3-phosphate dehydrogenase [NAD(+)], cytoplasmic (GPD1)
2. Decanoyl-CoA + Glycerol 3-phosphate => Coenzyme A + LysoPA(10:0/0:0); catalyst: Glycerol-3-phosphate acyltransferase (GPAM), glycerol-3-phosphate acyltransferase
3. LysoPA(10:0/0:0) + Tetradecanoyl-CoA  => Coenzyme A + PA(10:0/14:0); catalyst: 1-Acyl-sn-glycerol-3-phosphate acyltransferase epsilon

## Proteins
Glycerol-3-phosphate dehydrogenase [NAD(+)], cytoplasmic (GPD1, P21695); 1-Acyl-sn-glycerol-3-phosphate acyltransferase epsilon (AGPAT5, Q9NUQ2); Phosphatidate cytidylyltransferase 2 (CDS2, O95674); CDP-diacylglycerol--glycerol-3-phosphate 3-phosphatidyltransferase, mitochondrial (PGS1, Q32NB8); Phosphatidylglycerophosphatase and protein-tyrosine phosphatase 1 (PTPMT1, Q8WUK0); Cardiolipin synthase (CRLS1, Q9UJA2); Glycerol-3-phosphate acyltransferase

## Genes in the diagram
GPAM

## Metabolites
CDP-DG(10:0/14:0); CDP-DG(18:2(9Z,11Z)/i-24:0); Coenzyme A; Cytidine monophosphate; Cytidine triphosphate; Decanoyl-CoA; Dihydroxyacetone phosphate; Glycerol 3-phosphate; Hydrogen Ion; LysoPA(10:0/0:0); NAD; NADH; PA(10:0/14:0); PG(16:0/16:0); PGP(10:0/14:0); Phosphate; Pyrophosphate; Tetradecanoyl-CoA ; Water

## References
PMID 16678169, PMID 21173190, PMID 22409430, PMID 18238778, PMID 24549054, PMID 7772607, PMID 14702039, PMID 17974005